iRC1080-Chapman2 (AaronGao95/MNA): Glycolysis / Gluconeogenesis
Organism: an organism or community that the file does not name
49 reactions and 41 genes.

reaction | equation | compartment | EC | gene rule | PMID
Aldose 1-epimerase | alpha-D-glucose <-> beta-D-glucose | cytosol | 5.1.3.3 | CRv4_Au5.s6.g12637.t1 | -
Glucokinase/hexokinase (glc-B) | ATP + beta-D-glucose -> ADP + beta-D-glucose 6-phosphate + H+ | cytosol | - | CRv4_Au5.s1.g1623.t1 or CRv4_Au5.s2.g9153.t1 | -
Glucose-6-phosphate isomerase | alpha-D-glucose 6 phosphate <-> beta-D-glucose 6-phosphate | cytosol | 5.1.3.15, 5.3.1.9 | CRv4_Au5.s3.g10657.t3 | -
glucose-6-phosphate isomerase (g6p-B) | beta-D-glucose 6-phosphate <-> beta-D-Fructose 6-phosphate | cytosol | - | CRv4_Au5.s3.g10657.t3 | -
glucose-6-phosphate isomerase (g6p-A) | alpha-D-glucose 6 phosphate <-> beta-D-Fructose 6-phosphate | cytosol | 5.3.1.9 | CRv4_Au5.s3.g10657.t3 | -
alcohol dehydrogenase | Ethanol + PQQ (Pyrroloquinoline-quinone) oxidized form -> Acetaldehyde + H+ + PQQ (pyrroloquinoline-quinone) reduced form | glyoxysome | - | CRv4_Au5.s27.g10026.t1 | -
Pyrroloquinoline-quinone maintenance | H+ + PQQ (Pyrroloquinoline-quinone) oxidized form <-> PQQ (pyrroloquinoline-quinone) reduced form | glyoxysome | - | - | -
fructose-bisphosphate aldolase, flagellar | beta-D-Fructose 1,6-bisphosphate <-> Dihydroxyacetone phosphate + D-glyceraldehyde 3-phosphate | flagellum | 4.1.2.13 | CRv4_Au5.s2.g8669.t1 or CRv4_Au5.s2.g9116.t1 | -
glyceraldehyde-3-phosphate dehydrogenase (NAD). flagellar | D-glyceraldehyde 3-phosphate + NAD+ + Phosphate <-> 3-Phospho-D-glyceroyl phosphate + H+ + NADH | flagellum | 1.2.1.12, 1.2.1.59 | CRv4_Au5.s7.g14516.t1 | -
phosphoglycerate kinase, flagellar | 3-Phospho-D-glyceroyl phosphate + ADP <-> 3-Phospho-D-glycerate + ATP | flagellum | 2.7.2.3 | - | -
phosphoglycerate mutase, flagellar | 3-Phospho-D-glycerate <-> D-Glycerate 2-phosphate | flagellum | 5.4.2.1, 5.4.2.11, 5.4.2.12 | CRv4_Au5.s10.g840.t1 or CRv4_Au5.s12.g3446.t1 or CRv4_Au5.s12.g3612.t1 or CRv4_Au5.s3.g10489.t1 or CRv4_Au5.s3.g10792.t1 or CRv4_Au5.s6.g12839.t2 | -
enolase, flagellar | D-Glycerate 2-phosphate <-> H2O + Phosphoenolpyruvate | flagellum | 4.2.1.11 | CRv4_Au5.s12.g3334.t1 | -
pyruvate kinase, flagellar | ADP + H+ + Phosphoenolpyruvate -> ATP + Pyruvate | flagellum | 2.7.1.40 | CRv4_Au5.s12.g3734.t1 or CRv4_Au5.s2.g9759.t1 | -
fructose-bisphosphate aldolase, mitochondria | beta-D-Fructose 1,6-bisphosphate <-> Dihydroxyacetone phosphate + D-glyceraldehyde 3-phosphate | mitochondria | 4.1.2.13 | CRv4_Au5.s2.g8669.t1 or CRv4_Au5.s5.g12035.t1 | -
glyceraldehyde 3-phosphate dehydrogenase (NAD), mitochondria | D-glyceraldehyde 3-phosphate + NAD+ + Phosphate <-> 3-Phospho-D-glyceroyl phosphate + H+ + NADH | mitochondria | 1.2.1.12, 1.2.1.59 | CRv4_Au5.s12.g2782.t1 | -
phosphoglycerate kinase, mitochondrial | 3-Phospho-D-glyceroyl phosphate + ADP <-> 3-Phospho-D-glycerate + ATP | mitochondria | 2.7.2.3 | - | -
phosphoglycerate mutase, mitochondria | 3-Phospho-D-glycerate <-> D-Glycerate 2-phosphate | mitochondria | 5.4.2.1, 5.4.2.11, 5.4.2.12 | CRv4_Au5.s10.g840.t1 or CRv4_Au5.s12.g3446.t1 or CRv4_Au5.s12.g3612.t1 or CRv4_Au5.s3.g10489.t1 or CRv4_Au5.s3.g10792.t1 or CRv4_Au5.s6.g12839.t2 | -
enolase, mitochondria | D-Glycerate 2-phosphate <-> H2O + Phosphoenolpyruvate | mitochondria | 4.2.1.11 | CRv4_Au5.s12.g3334.t1 | -
pyruvate kinase, mitochondrial | ADP + H+ + Phosphoenolpyruvate -> ATP + Pyruvate | mitochondria | 2.7.1.40 | CRv4_Au5.s12.g3734.t1 or CRv4_Au5.s2.g9759.t1 | -
pyruvate dehydrogenase (lipoamide), mitochondrial irreversible | H+ + Pyruvate + Thiamine diphosphate -> 2-(alpha-Hydroxyethyl)thiamine diphosphate + CO2 | mitochondria | 1.2.4.1, 2.2.1.6, 4.1.1.1 | (CRv4_Au5.s1.g2234.t1 and CRv4_Au5.s7.g14191.t1) or (CRv4_Au5.s1.g2234.t1 and CRv4_Au5.s3.g10466.t1) or (CRv4_Au5.s23.g9893.t1 and CRv4_Au5.s29.g10106.t1) | -
Pyruvate dehydrogenase (lipoamide), mitochondrial irreversible | 2-(alpha-Hydroxyethyl)thiamine diphosphate + Lipoamide -> S-Acetyldihydrolipoamide + Thiamine diphosphate | mitochondria | 1.2.4.1 | (CRv4_Au5.s1.g2234.t1 and CRv4_Au5.s7.g14191.t1) or (CRv4_Au5.s1.g2234.t1 and CRv4_Au5.s3.g10466.t1) or (CRv4_Au5.s23.g9893.t1 and CRv4_Au5.s29.g10106.t1) | -
pyruvate dehydrogenase (dihydrolipoamide acetyltransferase) | S-Acetyldihydrolipoamide + CoA <-> Acetyl-CoA + Dihydrolipoamide | mitochondria | 2.3.1.12, 2.3.1.168 | CRv4_Au5.s6.g12446.t1 or CRv4_Au5.s29.g10094.t1 | -
dihydrolipoamide dehydrogenase (E3), mitochondrial | Dihydrolipoamide + NAD+ <-> H+ + Lipoamide + NADH | mitochondria | - | CRv4_Au5.s31.g11386.t1 | -
Pyruvate decarboxylase | 2-(alpha-Hydroxyethyl)thiamine diphosphate -> Acetaldehyde + Thiamine diphosphate | mitochondria | 4.1.1.1 | CRv4_Au5.s3.g10466.t1 | -
Glucokinase/hexokinase (glc-A) | ATP + alpha-D-glucose -> ADP + alpha-D-glucose 6 phosphate + H+ | cytosol | 2.7.1.1, 2.7.1.2 | CRv4_Au5.s1.g1623.t1 or CRv4_Au5.s2.g9153.t1 | -
phosphoglucomutase | D-Glucose 1-phosphate <-> alpha-D-glucose 6 phosphate | cytosol | 5.4.2.2, 5.4.2.5 | CRv4_Au5.s1.g1224.t1 or CRv4_Au5.s13.g5035.t2 | -
Glucokinase/hexokinase, chloroplast (glc-A) | ATP + alpha-D-glucose -> ADP + alpha-D-glucose 6 phosphate + H+ | chloroplast | 2.7.1.1, 2.7.1.2 | CRv4_Au5.s1.g1623.t1 or CRv4_Au5.s2.g9153.t1 | -
glucose-6-phosphate isomerase, chloroplast | alpha-D-glucose 6 phosphate <-> beta-D-glucose 6-phosphate | chloroplast | 5.1.3.15, 5.3.1.9 | CRv4_Au5.s3.g10657.t3 | -
glucose-6-phosphate isomerase, chloroplast (g6p-B) | beta-D-glucose 6-phosphate <-> beta-D-Fructose 6-phosphate | chloroplast | 5.3.1.9 | CRv4_Au5.s3.g10657.t3 | -
phosphofructokinase | ATP + beta-D-Fructose 6-phosphate -> ADP + beta-D-Fructose 1,6-bisphosphate + H+ | chloroplast | 2.7.1.11 | CRv4_Au5.s12.g4129.t1 or CRv4_Au5.s6.g12654.t1 | -
fructose-bisphosphate aldolase | beta-D-Fructose 1,6-bisphosphate <-> Dihydroxyacetone phosphate + D-glyceraldehyde 3-phosphate | chloroplast | 4.1.2.13 | CRv4_Au5.s1.g1108.t1 or CRv4_Au5.s2.g8669.t1 | -
triosephosphate isomerase | Dihydroxyacetone phosphate <-> D-glyceraldehyde 3-phosphate | chloroplast | 5.3.1.1 | CRv4_Au5.s1.g1557.t1 | -
glyceraldehyde 3-phosphate dehydrogenase (NAD) | D-glyceraldehyde 3-phosphate + NAD+ + Phosphate <-> 3-Phospho-D-glyceroyl phosphate + H+ + NADH | chloroplast | 1.2.1.12, 1.2.1.59 | CRv4_Au5.s1.g1191.t1 and CRv4_Au5.s12.g2782.t1 | -
Acylphosphatase, chloroplast | 3-Phospho-D-glyceroyl phosphate + H2O -> 3-Phospho-D-glycerate + H+ + Phosphate | chloroplast | 3.6.1.7 | CRv4_Au5.s12.g3901.t1 | -
phosphoglycerate kinase, chloroplast | 3-Phospho-D-glyceroyl phosphate + ADP <-> 3-Phospho-D-glycerate + ATP | chloroplast | 2.7.2.3 | CRv4_Au5.s22.g9800.t1 | -
glucose-6-phosphate isomerase, chloroplast (g6p-A) | alpha-D-glucose 6 phosphate <-> beta-D-Fructose 6-phosphate | chloroplast | 5.3.1.9 | CRv4_Au5.s3.g10657.t3 | -
phosphoglucomutase, chloroplast | D-Glucose 1-phosphate <-> alpha-D-glucose 6 phosphate | chloroplast | 5.4.2.2, 5.4.2.5 | CRv4_Au5.s13.g5035.t1 | -
Glucokinase/hexokinase, chloroplast (glc-B) | ATP + beta-D-glucose -> ADP + beta-D-glucose 6-phosphate + H+ | chloroplast | - | CRv4_Au5.s1.g1623.t1 or CRv4_Au5.s2.g9153.t1 | -
Acylphosphatase | 3-Phospho-D-glyceroyl phosphate + H2O -> 3-Phospho-D-glycerate + H+ + Phosphate | cytosol | - | CRv4_Au5.s12.g3901.t1 | -
phosphoglycerate mutase | 3-Phospho-D-glycerate <-> D-Glycerate 2-phosphate | cytosol | 5.4.2.1, 5.4.2.11, 5.4.2.12 | CRv4_Au5.s10.g840.t1 or CRv4_Au5.s12.g3446.t1 or CRv4_Au5.s12.g3612.t1 or CRv4_Au5.s3.g10489.t1 or CRv4_Au5.s3.g10792.t1 or CRv4_Au5.s6.g12839.t2 | -
enolase | D-Glycerate 2-phosphate <-> H2O + Phosphoenolpyruvate | cytosol | 4.2.1.11 | CRv4_Au5.s12.g3334.t1 | -
pyruvate kinase | ADP + H+ + Phosphoenolpyruvate -> ATP + Pyruvate | cytosol | 2.7.1.40 | CRv4_Au5.s12.g3734.t1 or CRv4_Au5.s2.g9759.t1 | -
phosphoglycerate kinase | 3-Phospho-D-glycerate + ATP <-> 3-Phospho-D-glyceroyl phosphate + ADP | cytosol | 2.7.2.3 | - | -
glyceraldehyde-3-phosphate dehydrogenase (phosphorylating) | 3-Phospho-D-glyceroyl phosphate + H+ + NADH -> D-glyceraldehyde 3-phosphate + NAD+ + Phosphate | cytosol | - | CRv4_Au5.s7.g14516.t1 | -
pyruvate dehydrogenase (acetyl-transferring) | H+ + Pyruvate + Thiamine diphosphate -> 2-(alpha-Hydroxyethyl)thiamine diphosphate + CO2 | chloroplast | 1.2.4.1, 2.2.1.6, 4.1.1.1 | (CRv4_Au5.s2.g8797.t1 and CRv4_Au5.s3.g11028.t1) or (CRv4_Au5.s23.g9893.t1 and CRv4_Au5.s29.g10106.t1) | -
Pyruvate dehydrogenase (lipoamide), chloroplast irreversible | 2-(alpha-Hydroxyethyl)thiamine diphosphate + Lipoamide -> S-Acetyldihydrolipoamide + Thiamine diphosphate | chloroplast | 1.2.4.1 | (CRv4_Au5.s2.g8797.t1 and CRv4_Au5.s3.g11028.t1) or (CRv4_Au5.s23.g9893.t1 and CRv4_Au5.s29.g10106.t1) | -
pyruvate dehydrogenase (dihydrolipoamide acetyltransferase), chloroplast | S-Acetyldihydrolipoamide + CoA <-> Acetyl-CoA + Dihydrolipoamide | chloroplast | 2.3.1.12, 2.3.1.168 | CRv4_Au5.s3.g10333.t1 | -
dihydrolipoamide dehydrogenase (E3), chloroplast | Dihydrolipoamide + NAD+ <-> H+ + Lipoamide + NADH | chloroplast | 1.8.1, 1.8.1.4 | CRv4_Au5.s1.g1301.t1 | -
Pyruvate decarboxylase, chloroplast | 2-(alpha-Hydroxyethyl)thiamine diphosphate -> Acetaldehyde + Thiamine diphosphate | chloroplast | 4.1.1.1 | - | -

Genes: CRv4_Au5.s6.g12637.t1, CRv4_Au5.s12.g3901.t1, CRv4_Au5.s27.g10026.t1, CRv4_Au5.s12.g3334.t1, CRv4_Au5.s2.g8669.t1, CRv4_Au5.s2.g9116.t1, CRv4_Au5.s1.g1108.t1, CRv4_Au5.s5.g12035.t1, CRv4_Au5.s3.g10657.t3, CRv4_Au5.s7.g14516.t1, CRv4_Au5.s1.g1191.t1, CRv4_Au5.s12.g2782.t1, CRv4_Au5.s1.g1623.t1, CRv4_Au5.s2.g9153.t1, CRv4_Au5.s12.g4129.t1, CRv4_Au5.s6.g12654.t1, CRv4_Au5.s1.g1224.t1, CRv4_Au5.s13.g5035.t2, CRv4_Au5.s10.g840.t1, CRv4_Au5.s12.g3446.t1, CRv4_Au5.s12.g3612.t1, CRv4_Au5.s3.g10489.t1, CRv4_Au5.s3.g10792.t1, CRv4_Au5.s6.g12839.t2, CRv4_Au5.s13.g5035.t1, CRv4_Au5.s2.g8797.t1, CRv4_Au5.s3.g11028.t1, CRv4_Au5.s23.g9893.t1, CRv4_Au5.s29.g10106.t1, CRv4_Au5.s1.g2234.t1, CRv4_Au5.s7.g14191.t1, CRv4_Au5.s3.g10466.t1, CRv4_Au5.s3.g10333.t1, CRv4_Au5.s6.g12446.t1, CRv4_Au5.s29.g10094.t1, CRv4_Au5.s1.g1301.t1, CRv4_Au5.s22.g9800.t1, CRv4_Au5.s12.g3734.t1, CRv4_Au5.s2.g9759.t1, CRv4_Au5.s1.g1557.t1, CRv4_Au5.s31.g11386.t1